Path2Models BMID000000140880: Chloroalkane and chloroalkene degradation
Organism: Pelobacter propionicus (strain DSM 2379)
6 reactions and 6 genes.
The model assigns no subsystems; reactions are grouped by the KEGG pathway of their KEGG reaction, so a group may be only a fragment of its pathway. Arrows are two-way because the pipeline did not curate directions.

- 2 H(+) + reduced ferredoxin + H2O + ATP + acetylene ⇌ oxidized ferredoxin + ADP + phosphate + ethene in the intracellular. reduced ferredoxin:acetylene oxidoreductase (ATP-hydrolysing) (EC 1.18.6.1), encoded by Ppro_3467 or Ppro_3468 or Ppro_3469.
- H2O + (E)-1,3-dichloropropene ⇌ H(+) + Cl(-) + 3-chloroprop-2-en-1-ol in the intracellular. trans-1,3-Dichloropropene chlorohydrolase (EC 3.8.1.5), encoded by Ppro_3104.
- H(+) + NADH(2-) + trans-3-Chloroallyl aldehyde ⇌ 3-chloroprop-2-en-1-ol + NAD(+) in the intracellular. trans-3-Chloro-2-propene-1-ol:NAD+ oxidoreductase (EC 1.1.1.1), encoded by Ppro_0887 or Ppro_1924.
- H(+) + NADH(2-) + cis-3-Chloroallyl aldehyde ⇌ cis-3-chloroprop-2-en-1-ol + NAD(+) in the intracellular. cis-3-chloro-2-propene-1-ol:NAD+ oxidoreductase (EC 1.1.1.1), encoded by Ppro_0887 or Ppro_1924.
- H2O + (Z)-1,3-dichloropropene ⇌ H(+) + Cl(-) + cis-3-chloroprop-2-en-1-ol in the intracellular. cis-1,3-Dichloropropene chlorohydrolase (EC 3.8.1.5), encoded by Ppro_3104.
- H2O + 1,2-dichloroethane ⇌ H(+) + 2-chloroethanol + Cl(-) in the intracellular. 1,2-Dichloroethane halidohydrolase (EC 3.8.1.5), encoded by Ppro_3104.

Genes: Ppro_3467, Ppro_3468, Ppro_3469, Ppro_3104, Ppro_0887, Ppro_1924